Histidine metabolism in Saccharomyces cerevisiae S288C
Subsystem of Model Exported from COBRA Toolbox (hongzhonglu/yeast_GEM_multi_omics_analysis), a genome-scale metabolic model of Saccharomyces cerevisiae S288C. It holds 11 reactions and 8 genes.

- ATP + PRPP => 5-phosphoribosyl-ATP + diphosphate in the cytoplasm. ATP phosphoribosyltransferase, encoded by HIS1.
- 5-phosphoribosyl-ATP + H2O => 1-(5-phosphoribosyl)-5'-AMP + diphosphate + H+ in the cytoplasm. phosphoribosyl-ATP pyrophosphatase, encoded by HIS4.
- 1-(5-phosphoribosyl)-5'-AMP + H2O => 1-(5-phospho-D-ribosyl)-5-[(5-phospho-D-ribosylamino)methylideneamino]imidazole-4-carboxamide in the cytoplasm. phosphoribosyl-AMP cyclohydrolase, encoded by HIS4.
- 1-(5-phospho-D-ribosyl)-5-[(5-phospho-D-ribosylamino)methylideneamino]imidazole-4-carboxamide => 5-[(5-phospho-1-deoxy-D-ribulos-1-ylamino)methylideneamino]-1-(5-phospho-D-ribosyl)imidazole-4-carboxamide in the cytoplasm. 1-(5-phosphoribosyl)-5-[(5-phosphoribosylamino)methylideneamino)imidazole-4-carboxamide isomerase, encoded by HIS6.
- 5-[(5-phospho-1-deoxy-D-ribulos-1-ylamino)methylideneamino]-1-(5-phospho-D-ribosyl)imidazole-4-carboxamide + L-glutamine => AICAR + D-erythro-1-(imidazol-4-yl)glycerol 3-phosphate + H+ + L-glutamate in the cytoplasm. Imidazole-glycerol-3-phosphate synthase, encoded by HIS7.
- D-erythro-1-(imidazol-4-yl)glycerol 3-phosphate => 3-(imidazol-4-yl)-2-oxopropyl dihydrogen phosphate + H2O in the cytoplasm. imidazoleglycerol-phosphate dehydratase, encoded by HIS3.
- 3-(imidazol-4-yl)-2-oxopropyl dihydrogen phosphate + L-glutamate => 2-oxoglutarate + L-histidinol phosphate in the cytoplasm. histidinol-phosphate transaminase, encoded by HIS5.
- H2O + L-histidinol phosphate => L-histidinol + phosphate in the cytoplasm. histidinol-phosphatase, encoded by HIS2.
- H2O + L-histidinol + 2 NAD => 3 H+ + L-histidine + 2 NADH in the cytoplasm. histidinol dehydrogenase, encoded by HIS4.
- H2O + raffinose => D-fructose + melibiose in the cytoplasm. raffinose invertase, no gene assigned. model.S(612,2007) curated (PR #222)
- H2O + NAD + Imidazole-4-acetaldehyde <=> 2 H+ + NADH + Imidazole-4-acetate in the cytoplasm. Imidazole acetaldehyde:NAD+ oxidoreductase, encoded by HFD1. added after new annotation (PR #142) | model.S(601,3660) curated (PR #222)

Genes: HIS6, HIS1, HIS4, HIS2, HIS5, HIS7, HIS3, HFD1